A KEGG organism pathway
Organism: Acinetobacter sp. P1332 (Prokaryotes > Bacteria > other Gammaproteobacteria > Acinetobacter)
Projected from a reference pathway through KEGG orthologs, so not all of it need apply to this organism.
Only part of this genome's gene assignments is listed here.

[Reactions]
  Long-chain acyl-CoA => Long-chain aldehyde. Long-chain aldehyde + CoA + NADP+ <=> Long-chain acyl-CoA + NADPH + H+ (R02620, EC 1.2.1.-). Catalysed by fatty acyl-CoA reductase: ACFN7Z_01275.

This pathway is Cutin, suberine and wax biosynthesis - Acinetobacter sp. P1332.
KEGG pathway acpz00073
Class: Metabolism > Lipid metabolism
